Genome-scale model of Yarrowia lipolytica W29 (yhong075-sketch/iyali26_gem): Cysteine and methionine metabolism
Organism: Yarrowia lipolytica
28 reactions and 29 genes.

1. homoserine O-trans-acetylase (R401), EC 2.3.1.31
   acetyl-CoA + L-homoserine → CoA + O-acetyl-L-homoserine  (cytoplasm)
   Genes: YALI1_C33270g [YALI1C33270g] or COBRAProtein427 [YALI1E01235g]
   Rhea 13701, 13702; KEGG R01776; MetaNetX MNXR145261

2. cystathionine gamma-synthase (R246), EC 2.5.1.48
   L-cysteine + O-acetyl-L-homoserine → acetate + L-cystathionine  (cytoplasm)
   Genes: YALI1_D21408g [YALI1D21408g]
   MetaNetX MNXR152930

3. cystathionine b-lyase (R243), EC 4.4.1.8, 4.4.1.13
   H2O + L-cystathionine → pyruvate + ammonium + L-homocysteine  (cytoplasm)
   Genes: YALI1_D00614g [YALI1D00614g]
   Rhea 13965, 13966; KEGG R01286; MetaNetX MNXR96469

4. 5-methyltetrahydropteroyltriglutamate-homocysteine S-methyltransferase (R65), EC 2.1.1.14
   5-methyltetrahydropteroyltri-L-glutamic acid + L-homocysteine → L-methionine + tetrahydropteroyltri-L-glutamic acid  (cytoplasm)
   Genes: COBRAProtein64 [YALI1E15659g]
   Rhea 21196, 21197; KEGG R04405; MetaNetX MNXR145603

5. methionine adenosyltransferase (R544), EC 2.5.1.6
   H2O + L-methionine + ATP + H+_p+1 → phosphate + diphosphate + S-adenosyl-L-methionine  (cytoplasm)
   Genes: YALI1_B19079g [YALI1B19079g]
   Rhea 21080, 21081; KEGG R00177; MetaNetX MNXR198486

6. adenosylmethionine decarboxylase (R118), EC 4.1.1.50
   S-adenosyl-L-methionine → CO2 + S-adenosylmethioninamine  (cytoplasm)
   Genes: COBRAProtein106 [YALI1D09712g] or YALI1_E24149g [YALI1E24149g]
   Rhea 15981, 15982; KEGG R00178; MetaNetX MNXR198598

7. spermidine synthase (R728), EC 2.5.1.16
   S-adenosylmethioninamine + putrescine → 3 H+_p+1 + 5'-S-methyl-5'-thioadenosine + spermidine  (cytoplasm)
   Genes: YALI1_E05701g [YALI1E05701g] or YALI1_E39295g [YALI1E39295g]
   MetaNetX MNXR137342

8. 2-keto-4-methylthiobutyrate transamination (R23), EC 2.6.1.57
   4-methylthio-2-oxobutanoate + L-glutamate + H+_p+1 → 2-oxoglutarate + L-methionine  (cytoplasm)
   MetaNetX MNXR105128

9. 3-sulfino-L-alanine:2-oxoglutarate aminotransferase (R2196), EC 2.6.1.1
   H+_p+1 + 2-oxoglutarate + 3-Sulfino-L-alanine → L-glutamate + 3-Sulfinylpyruvate  (cytoplasm)
   Genes: YALI1_B03198g [YALI1B03198g] or YALI1_F36966g [YALI1F36966g]
   Rhea 70295, 70296; KEGG R02619; MetaNetX MNXR147724

10. NO NAME (R2197)
   H2O + 3-Sulfinylpyruvate → pyruvate + H+_p+1 + sulphite  (cytoplasm)

11. 5-methylthioribose-1-phosphate isomerase (R67), EC 5.3.1.23
   S-methyl-5-thio-alpha-D-ribose 1-phosphate + 2 H+_p+1 ⇌ S-methyl-5-thio-D-ribulose 1-phosphate  (cytoplasm)
   Genes: COBRAProtein66 [YALI1A16642g]
   Rhea 19989, 19990; KEGG R04420; MetaNetX MNXR188460

12. 5-methylthio-5-deoxy-D-ribulose 1-phosphate dehydratase (R66), EC 4.2.1.109
   S-methyl-5-thio-D-ribulose 1-phosphate → 5-(methylsulfanyl)-2,3-dioxopentyl phosphate + H2O + 2 H+_p+1  (cytoplasm)
   Genes: COBRAProtein65 [YALI1C28497g]
   Rhea 15549, 15550; KEGG R07392; MetaNetX MNXR125830

13. cysteine synthase (R247), EC 2.5.1.47
   hydrogen sulfide + O-acetyl-L-serine + H+_p+1 → acetate + L-cysteine  (cytoplasm)
   Genes: COBRAProtein257 [YALI1E10364g] or YALI1_F18920g [YALI1F18920g] or YALI1_D33380g [YALI1D33380g]
   MetaNetX MNXR180461

14. O-succinylhomoserine lyase (L-cysteine) (R606), EC 2.5.1.48, 4.4.1.1, 4.4.1.13
   L-cysteine + O-succinyl-L-homoserine ⇌ L-cystathionine + succinate  (cytoplasm)
   Genes: YALI1_D00614g [YALI1D00614g] or YALI1_F08705g [YALI1F08705g]
   Rhea 20397, 20398; KEGG R03260; MetaNetX MNXR104380

15. L-Cysteine:oxygen oxidoreductase (R2195), EC 1.13.11.20
   oxygen + L-cysteine → H+_p+1 + 3-Sulfino-L-alanine  (cytoplasm)
   Genes: COBRAProtein1042 [YALI1F15367g]
   Rhea 20441, 20442; KEGG R00893; MetaNetX MNXR96993

16. O-acetylhomoserine (thiol)-lyase (R605), EC 2.5.1.49
   O-acetyl-L-homoserine + hydrogen sulfide + H+_p+1 → L-homocysteine + acetate  (cytoplasm)
   Genes: YALI1_D33380g [YALI1D33380g]

17. homocysteine S-methyltransferase (R397), EC 2.1.1.10, 2.1.1.-
   L-homocysteine + S-adenosyl-L-methionine → L-methionine + S-adenosyl-L-homocysteine + H+_p+1  (cytoplasm)
   Genes: YALI1_F32969g [YALI1F32969g]
   Rhea 21820, 21821; KEGG R00650; MetaNetX MNXR198480

18. adenosylhomocysteinase (R117), EC 3.3.1.1, 3.13.2.1
   H2O + S-adenosyl-L-homocysteine → L-homocysteine + adenosine  (cytoplasm)
   Genes: YALI1_F15517g [YALI1F15517g]
   Rhea 21708, 21709; KEGG R00192; MetaNetX MNXR190611

19. L-Cysteine:2-oxoglutarate aminotransferase (R2199), EC 2.6.1.1
   2-oxoglutarate + L-cysteine ⇌ L-glutamate + Mercaptopyruvate  (cytoplasm)
   Genes: YALI1_B03198g [YALI1B03198g] or YALI1_F36966g [YALI1F36966g]
   KEGG R00896; MetaNetX MNXR153292

20. 3-Mercaptopyruvate:cyanide sulfurtransferase (R2203), EC 2.8.1.2
   sulphite + Mercaptopyruvate → pyruvate + Thiosulfate  (cytoplasm)
   Genes: YALI1_F30877g [YALI1F30877g]
   MetaNetX MNXR146789

21. O3-acetyl-L-serine:thiosulfate 2-amino-2-carboxyethyltransferase (reducing, L-cysteine-forming); O3-acetyl-L-serine acetate-lyase (thiosulfate-reducing, L-cysteine-forming) (R2198), EC 2.5.1.47
   O-acetyl-L-serine + Thiosulfate + Thioredoxin → H+_p+1 + acetate + L-cysteine + sulphite + Thioredoxin disulfide  (cytoplasm)
   Genes: YALI1_D33380g [YALI1D33380g] or COBRAProtein257 [YALI1E10364g] or YALI1_F18920g [YALI1F18920g]
   MetaNetX MNXR152927

22. 2,3-diketo-5-methylthio-1-phosphopentane degradation reaction (R10), EC 1.13.11.54, 1.13.11.53, 3.1.3.77
   5-(methylsulfanyl)-2,3-dioxopentyl phosphate + 3 H2O → 3 H+_p+1 + 4-methylthio-2-oxobutanoate + formate + phosphate  (cytoplasm)
   Genes: COBRAProtein11 [YALI1A14287g] and COBRAProtein12 [YALI1D20706g]
   Rhea 27922, 27923; MetaNetX MNXR126322

23. 5'-methylthioadenosine phosphorylase (R55), EC 2.4.2.28
   phosphate + 5'-S-methyl-5'-thioadenosine → adenine + S-methyl-5-thio-alpha-D-ribose 1-phosphate + 2 H+_p+1  (cytoplasm)
   Genes: COBRAProtein56 [YALI1B17871g]
   MetaNetX MNXR188453

24. O-acetylhomoserine (thiol)-lyase (R604), EC 2.5.1.49
   O-acetyl-L-homoserine + methanethiol → L-methionine + acetate  (cytoplasm)
   Genes: YALI1_D33380g [YALI1D33380g]

25. serine O-acetyltransferase (R721), EC 2.3.1.30
   acetyl-CoA + L-serine → CoA + O-acetyl-L-serine  (cytoplasm)
   Rhea 24560, 24561; KEGG R00586; MetaNetX MNXR188826

26. O-succinylhomoserine lyase (elimination) (R1899), EC 2.5.1.48
   O-succinyl-L-homoserine + H2O → ammonium + 2-oxobutanoate + succinate  (cytoplasm)
   Genes: YALI1_C30440g [YALI1C30440g] or YALI1_D21408g [YALI1D21408g]
   KEGG R00999; MetaNetX MNXR104384 Closed in the default model.

27. L-Serine hydro-lyase (R1942), EC 4.3.1.17
   L-serine → H2O + dehydroalanine  (cytoplasm)
   Genes: COBRAProtein470 [YALI1E12987g] or YALI1_B21155g [YALI1B21155g]
   Rhea 40663, 40664; KEGG R00590; MetaNetX MNXR104344

28. L-methionine:oxidized-thioredoxin S-oxidoreductase (R2204), EC 1.8.4.13, 1.8.4.14
   Thioredoxin + L-Methionine S-oxide → H2O + L-methionine + Thioredoxin disulfide  (cytoplasm)
   Genes: YALI1_F32534g [YALI1F32534g]
   KEGG R02025; MetaNetX MNXR145592